Organism: Homo sapiens
Category: Metabolic

Description
A triglyceride (TG, triacylglycerol, TAG, or triacylglyceride) is an ester derived from glycerol and three fatty acids. Triglycerides are the main constituents of body fat in humans and other animals, as well as vegetable fat. They are also present in the blood to enable the bidirectional transference of adipose fat and blood glucose from the liver, and are a major component of human skin oils. (Wikipedia) De novo biosynthesis of triglycerides is also known as the phosphatidic acid pathway, and it is mainly associated with the liver and adipose tissue. All membrane-localized enzymes are coloured dark green in the image. First, dihydroxyacetone phosphate (or glycerone phosphate) from glycolysis is used by the cytosolic enzyme glycerol-3-phosphate dehydrogenase [NAD(+)] to synthesize sn-glycerol 3-phosphate. Second, the mitochondrial outer membrane enzyme glycerol-3-phosphate acyltransferase esterifies an acyl-group to the sn-1 position of sn-glycerol 3-phosphate to form 1-acyl-sn-glycerol 3-phosphate (lysophosphatidic acid or LPA). The next three steps are localized to the endoplasmic reticulum membrane. The enzyme 1-acyl-sn-glycerol-3-phosphate acyltransferase converts LPA into phosphatidic acid (1,2-diacyl-sn-glycerol 3-phosphate) by esterifying an acyl-group to the sn-2 position of the glycerol backbone. Next, magnesium-dependent phosphatidate phosphatase catalyzes the conversion of phosphatidic acid into diacylglycerol. Last, the enzyme diacylglycerol O-acyltransferase synthesizes triacylglycerol from diacylglycerol and a fatty acyl-CoA.

Proteins
Glycerol-3-phosphate acyltransferase 1, mitochondrial (GPAM, Q9HCL2); Glycerol-3-phosphate dehydrogenase [NAD(+)], cytoplasmic (GPD1, P21695); 1-acyl-sn-glycerol-3-phosphate acyltransferase alpha (AGPAT1, Q99943); Diacylglycerol O-acyltransferase 1 (DGAT1, O75907); Phosphatidate phosphatase LPIN1 (LPIN1, Q14693)

Metabolites
Arachidonyl-CoA; Coenzyme A; DG(22:0/20:0/0:0); Dihydroxyacetone phosphate; Docosanoyl-CoA; Eicosanoyl-CoA; Glycerol 3-phosphate; Hydrogen Ion; LPA(22:0/0:0); NAD; NADH; PA(22:0/20:0); Phosphate; TG(22:0/20:0/20:4(5Z,8Z,11Z,14Z)); Water

Reactions and transport
1. NADH + Dihydroxyacetone phosphate + Hydrogen Ion => NAD + Glycerol 3-phosphate; enzyme: Glycerol-3-phosphate dehydrogenase [NAD(+)], cytoplasmic (GPD1)
2. Docosanoyl-CoA + Glycerol 3-phosphate => Coenzyme A + LPA(22:0/0:0); enzyme: Glycerol-3-phosphate acyltransferase 1, mitochondrial (GPAM)
3. Eicosanoyl-CoA + LPA(22:0/0:0) => Coenzyme A + PA(22:0/20:0); enzyme: 1-acyl-sn-glycerol-3-phosphate acyltransferase alpha (AGPAT1)
4. Water + PA(22:0/20:0) => DG(22:0/20:0/0:0) + Phosphate; enzyme: Phosphatidate phosphatase LPIN1 (LPIN1)
5. DG(22:0/20:0/0:0) + Arachidonyl-CoA => Coenzyme A + TG(22:0/20:0/20:4(5Z,8Z,11Z,14Z)); enzyme: Diacylglycerol O-acyltransferase 1 (DGAT1)

Linked pathways
Glycolysis via Dihydroxyacetone phosphate

References
PMID 18238778, PMID 21873652, PMID 16214399, PMID 8944226, PMID 24549054, PMID 7772607, PMID 14702039, PMID 17974005

Pathway: De Novo Triacylglycerol Biosynthesis TG(22:0/20:0/20:4(5Z,8Z,11Z,14Z)) (SMP0019578, PW020453)